Lactobacillus salivarius ACS-116-V-Col5a (Tjmoutinho/Lactobacillus): Glycerophospholipid metabolism
Organism: Ligilactobacillus salivarius
10 reactions and 9 genes.
The model file names no subsystems; reactions are grouped by the subsystem or pathway that their identifiers have in BiGG, VMH, KEGG or MetaCyc, so a group may be only a fragment of its pathway.

1. sn-Glycero-3-phosphocholine glycerophosphohydrolase, EC 3.1.4.2, 3.1.4.46
   H2O + Glycerophosphocholine -> H+ + Glycerol-3-phosphate + Choline  (cytosol)
   Genes: 768728_._4_._peg_._1783 or 768728_._4_._peg_._635

2. sn-Glycerol-3-phosphate:NADP+ 2-oxidoreductase, EC 1.1.1.94
   NADP + Glycerol-3-phosphate <-> NADPH + H+ + Glycerone-phosphate  (cytosol)
   Genes: 768728_._4_._peg_._1724 or 768728_._4_._peg_._1724

3. sn-Glycerol-3-phosphate:NAD+ 2-oxidoreductase, EC 1.1.1.8, 1.1.1.94
   NAD + Glycerol-3-phosphate <-> NADH + H+ + Glycerone-phosphate  (cytosol)
   Genes: 768728_._4_._peg_._1724 or 768728_._4_._peg_._1724

4. Acyl-CoA:glycerone-phosphate O-acyltransferase, EC 2.3.1.42
   Glycerone-phosphate + Acyl-CoA <-> CoA + Acylglycerone phosphate  (cytosol)
   Genes: 768728_._4_._peg_._1603 or 768728_._4_._peg_._1664

5. sn-Glycerol-3-phosphate:(acceptor) 2-oxidoreductase, EC 1.1.5.3, 1.1.99.5
   FAD + H+ + Glycerol-3-phosphate <-> Glycerone-phosphate + FADH2  (cytosol)
   Genes: 768728_._4_._peg_._1950

6. sn-Glycero-3-phosphoethanolamine glycerophosphohydrolase, EC 3.1.4.2, 3.1.4.46
   H2O + Glycerophosphoethanolamine <-> H+ + Glycerol-3-phosphate + Aminoethanol  (cytosol)
   Genes: 768728_._4_._peg_._1783 or 768728_._4_._peg_._635

7. CTP:sn-glycerol-3-phosphate cytidylyltransferase, EC 2.7.7.39
   CTP + Glycerol-3-phosphate -> PPi + CDPglycerol  (cytosol)

8. ethanolamine ammonia-lyase (acetaldehyde-forming), EC 4.3.1.7
   Aminoethanol <-> NH3 + Acetaldehyde  (cytosol)
   Genes: 768728_._4_._peg_._474

9. ATP:choline phosphotransferase, EC 2.7.1.32
   ATP + Choline <-> ADP + H+ + Phosphocholine  (cytosol)
   Genes: 768728_._4_._peg_._1477

10. CTP:ethanolamine-phosphate cytidylyltransferase, EC 2.7.7.14
   CTP + Phosphoethanolamine <-> PPi + CDPethanolamine  (cytosol)
   Genes: 768728_._4_._peg_._443